Folate biosynthesis in an organism or community that the file does not name
Subsystem of FNEB6-bin-10 (celawson87/reverseEcology), a genome-scale metabolic model of an organism or community that the file does not name. It holds 12 reactions and 11 genes.
The model file names no subsystems; reactions are grouped by the subsystem or pathway that their identifiers have in BiGG, VMH, KEGG or MetaCyc, so a group may be only a fragment of its pathway.

reaction | equation | compartment | EC | gene rule | PMID
chorismate:L-glutamine aminotransferase | L-Glutamine + Chorismate <=> L-Glutamate + ADC | cytosol | 2.6.1.85 | FNEB6-bin-10_CDS_7749 | -
7,8-dihydropteroate:L-glutamate ligase (ADP-forming) | ATP + L-Glutamate + Dihydropteroate => ADP + Phosphate + H+ + Dihydrofolate | cytosol | 6.3.2.12, 6.3.2.17 | (FNEB6-bin-10_CDS_13759 or FNEB6-bin-10_CDS_14152) and (FNEB6-bin-10_CDS_13759 or FNEB6-bin-10_CDS_14152) | -
Tetrahydrofolate:L-glutamate gamma-ligase (ADP-forming) | ATP + L-Glutamate + Tetrahydrofolate => ADP + Phosphate + H+ + THF-L-glutamate | cytosol | 6.3.2.17 | (FNEB6-bin-10_CDS_13759 or FNEB6-bin-10_CDS_14152) and (FNEB6-bin-10_CDS_14152 or FNEB6-bin-10_CDS_13759) | -
GTP 8 9 hydrolase | H2O + GTP => Formamidopyrimidine nucleoside triphosphate | cytosol | 3.5.4.16 | FNEB6-bin-10_CDS_8265 | -
formamidopyrimidine nucleoside triphosphate amidohydrolase | H2O + Formamidopyrimidine nucleoside triphosphate <=> Formate + H+ + 2,5-Diaminopyrimidine nucleoside triphosphate | cytosol | 3.5.4.16 | FNEB6-bin-10_CDS_8265 | -
2 5 Diaminopyrimidine nucleoside triphosphate mutase | 2,5-Diaminopyrimidine nucleoside triphosphate <=> 2,5-Diamino-6-(5'-triphosphoryl-3',4'-trihydroxy-2'-oxopentyl)- amino-4-oxopyrimidine | cytosol | 3.5.4.16 | FNEB6-bin-10_CDS_8265 | -
2 Amino 4 hydroxy 6 erythro 1 2 3 trihydroxypropyl dihydropteridine triphosphate hydrolase | 2,5-Diamino-6-(5'-triphosphoryl-3',4'-trihydroxy-2'-oxopentyl)- amino-4-oxopyrimidine => H2O + 7,8-Dihydroneopterin 3'-triphosphate | cytosol | 3.5.4.16 | FNEB6-bin-10_CDS_8265 | -
2 Amino 4 hydroxy 6 erythro 1 2 3 trihydroxypropyl dihydropteridine triphosphate phosphohydrolase alkaline optimum | 3 H2O + 7,8-Dihydroneopterin 3'-triphosphate => 3 Phosphate + 3 H+ + Dihydroneopterin | cytosol | 3.1.3.1 | FNEB6-bin-10_CDS_10200 or FNEB6-bin-10_CDS_10274 or FNEB6-bin-10_CDS_7712 or FNEB6-bin-10_CDS_14033 | -
2 amino 4 hydroxy 6 D erythro 1 2 3 trihydroxypropyl 7 8 dihydropteridine glycolaldehyde lyase | Dihydroneopterin <=> Glycolaldehyde + 6-hydroxymethyl dihydropterin | cytosol | 4.1.2.25 | FNEB6-bin-10_CDS_11815 | -
ATP 2 amino 4 hydroxy 6 hydroxymethyl 7 8 dihydropteridine 6 pyrophosphotransferase | ATP + 6-hydroxymethyl dihydropterin <=> AMP + H+ + 2-Amino-4-hydroxy-6-hydroxymethyl-7-8-dihydropteridinediphosphate | cytosol | 2.7.6.3 | FNEB6-bin-10_CDS_11814 | -
2 amino 4 hydroxy 6 hydroxymethyl 7 8 dihydropteridine diphosphate 4 aminobenzoate 2 amino 4 hydroxydihydropteridine 6 methenyltransferase | ABEE + 2-Amino-4-hydroxy-6-hydroxymethyl-7-8-dihydropteridinediphosphate => PPi + H+ + Dihydropteroate | cytosol | 2.5.1.15 | FNEB6-bin-10_CDS_11816 | -
2 amino 4 hydroxy 6 hydroxymethyl 7 8 dihydropteridine 4 aminobenzoate 2 amino 4 hydroxydihydropteridine 6 methenyltransferase | ABEE + 6-hydroxymethyl dihydropterin <=> H2O + Dihydropteroate | cytosol | 2.5.1.15 | FNEB6-bin-10_CDS_11816 | -

Genes: FNEB6-bin-10_CDS_11816, FNEB6-bin-10_CDS_11815, FNEB6-bin-10_CDS_8265, FNEB6-bin-10_CDS_11814, FNEB6-bin-10_CDS_10200, FNEB6-bin-10_CDS_10274, FNEB6-bin-10_CDS_7712, FNEB6-bin-10_CDS_14033, FNEB6-bin-10_CDS_7749, FNEB6-bin-10_CDS_13759, FNEB6-bin-10_CDS_14152